One subsystem of GCA_003269275.1 (dienerlab/2026_strain_course), a genome-scale metabolic model of an organism or community that the file does not name: 22 reactions and 1 gene.

reaction | equation | compartment | EC | gene rule | PMID
Succinyl-CoA:acetyl-CoA C-acyltransferase | CoA + 3-Oxoadipyl-CoA → Acetyl-CoA + Succinyl-CoA | cytosol | 2.3.1.16, 2.3.1.9 | QLTS01000001_1_399 | -
acetyl-CoA:propanoyl-CoA 2-C-acetyltransferase | Acetyl-CoA + Propionyl-CoA ⇌ CoA + 2-Methylacetoacetyl-CoA | cytosol | 2.3.1.16, 2.3.1.9 | QLTS01000001_1_399 | -
butanoyl-CoA:acetyl-CoA C-butanoyltransferase | Acetyl-CoA + Butyryl-CoA ⇌ CoA + 3-Oxohexanoyl-CoA | cytosol | 2.3.1.16, 2.3.1.9 | QLTS01000001_1_399 | -
Octanoyl-CoA:acetyl-CoA C-acyltransferase | Acetyl-CoA + Octanoyl-CoA ⇌ CoA + 3-Oxodecanoyl-CoA | cytosol | 2.3.1.16, 2.3.1.9 | QLTS01000001_1_399 | -
myristoyl-CoA:acetylCoA C-myristoyltransferase | Acetyl-CoA + Myristoyl-CoA ⇌ CoA + 3-Oxopalmitoyl-CoA | cytosol | 2.3.1.16, 2.3.1.9 | QLTS01000001_1_399 | -
Decanoyl-CoA:acetyl-CoA C-acyltransferase | Acetyl-CoA + Decanoyl-CoA ⇌ CoA + 3-Oxododecanoyl-CoA | cytosol | 2.3.1.16, 2.3.1.9 | QLTS01000001_1_399 | -
Hexanoyl-CoA:acetyl-CoA C-acyltransferase | Acetyl-CoA + Hexanoyl-CoA ⇌ CoA + 3-Oxooctanoyl-CoA | cytosol | 2.3.1.16, 2.3.1.9 | QLTS01000001_1_399 | -
rxn03796 | CoA + Benzoyl acetyl-CoA ⇌ H+ + Acetyl-CoA + Benzoyl-CoA | cytosol | 2.3.1.16, 2.3.1.9 | QLTS01000001_1_399 | -
Acyl-CoA:acetyl-CoA C-acyltransferase | Acetyl-CoA + Acyl-CoA ⇌ CoA + 3-Oxoacyl-CoA | cytosol | 2.3.1.16, 2.3.1.9 | QLTS01000001_1_399 | -
Lauroyl-CoA:acetyl-CoA C-acyltransferase | Acetyl-CoA + Lauroyl-CoA ⇌ CoA + 3-Oxotetradecanoyl-CoA | cytosol | 2.3.1.16, 2.3.1.9 | QLTS01000001_1_399 | -
rxn07681 | Acetyl-CoA + OPC6-CoA ⇌ CoA + 3-Oxo-OPC8-CoA | cytosol | 2.3.1.16, 2.3.1.9 | QLTS01000001_1_399 | -
rxn07685 | Acetyl-CoA + OPC4-CoA ⇌ CoA + 3-Oxo-OPC6-CoA | cytosol | 2.3.1.16, 2.3.1.9 | QLTS01000001_1_399 | -
rxn07689 | Acetyl-CoA + (+)-7-Isojasmonic acid CoA ⇌ CoA + 3-Oxo-OPC4-CoA | cytosol | 2.3.1.16, 2.3.1.9 | QLTS01000001_1_399 | -
rxn07727 | Acetyl-CoA + (4Z,7Z,10Z,13Z,16Z,19Z)-Docosahexaenoyl-CoA ⇌ CoA + (6Z,9Z,12Z,15Z,18Z,21Z)-3-Oxotetracosahexa-6,9,12,15,18,21-enoyl-CoA | cytosol | 2.3.1.16, 2.3.1.9 | QLTS01000001_1_399 | -
rxn07743 | Acetyl-CoA + (4Z,7Z,10Z,13Z,16Z)-Docosapentaenoyl-CoA ⇌ CoA + (6Z,9Z,12Z,15Z,18Z)-3-Oxotetracosapenta-6,9,12,15,18-enoyl-CoA | cytosol | 2.3.1.16, 2.3.1.9 | QLTS01000001_1_399 | -
7-methyl-3-oxo-6-octenoyl-CoA:acetyl-CoA C-acyltransferase | CoA + 7-Methyl-3-oxo-6-octenoyl-CoA ⇌ Acetyl-CoA + 5-Methylhex-4-enoyl-CoA | cytosol | 2.3.1.16, 2.3.1.9 | QLTS01000001_1_399 | -
3-methylcrotonyl-CoA:acetyl-CoA C-acyltransferase | CoA + 5-Methyl-3-oxo-4-hexenoyl-CoA ⇌ H+ + Acetyl-CoA + Dimethylacryloyl-CoA | cytosol | 2.3.1.16, 2.3.1.9 | QLTS01000001_1_399 | -
3-ketoacyl-CoA thiolase | CoA + 3-Oxostearoyl-CoA → H+ + Acetyl-CoA + Palmitoyl-CoA | cytosol | 2.3.1.16, 2.3.1.9 | QLTS01000001_1_399 | -
3alpha,7alpha,12alpha-trihydroxy-5beta-cholanoyl-CoA:propanoyl-CoA C-acyltransferase | Propionyl-CoA + Choloyl-CoA ⇌ CoA + 3alpha,7alpha,12alpha-Trihydroxy-5beta-24-oxocholestanoyl-CoA | cytosol | 2.3.1.176 | QLTS01000001_1_399 | -
acetyl-CoA C-acyltransferase, putative / 3-ketoacyl-CoA thiolase, putative | CoA + 3alpha,7alpha-Dihydroxy-5beta-24-oxocholestanoyl-CoA → Propionyl-CoA + Chenodeoxyglycocholoyl-CoA | cytosol | 2.3.1.16, 2.3.1.9 | QLTS01000001_1_399 | -
4,8,12-Trimethyltridecanoyl-CoA:propanoyl-CoA C2-4,8,12-trimethyltridecanoyltransferase | Propionyl-CoA + 4,8,12-Trimethyltridecanoyl-CoA ⇌ CoA + 3-Oxopristanoyl-CoA | cytosol | 2.3.1.176 | QLTS01000001_1_399 | -
Propanoyl-CoA:acetyl-CoA C-acyltransferase | Propionyl-CoA + Chenodeoxycholoyl-CoA ⇌ CoA + 3alpha,7alpha-Dihydroxy-5beta-24-oxocholestanoyl-CoA | cytosol | 2.3.1.176 | QLTS01000001_1_399 | -

Subsystem: cholesterol degradation to androstenedione II (cholesterol dehydrogenase)